Cardiolipin Biosynthesis CL(10:0/13:0/i-21:0/a-25:0) (SMP0177411, PW179103)

Organism: Homo sapiens
Category: Metabolic

Description:
Cardiolipin (CL) is an important component of the inner mitochondrial membrane where it constitutes about 20% of the total lipid composition. It is essential for the optimal function of numerous enzymes that are involved in mitochondrial energy metabolism (Wikipedia). Cardiolipin biosynthesis occurs mainly in the mitochondria, but there also exists an alternative synthesis route for CDP-diacylglycerol that takes place in the endoplasmic reticulum. This second route may supplement this pathway. All membrane-localized enzymes are coloured dark green in the image. First, dihydroxyacetone phosphate (or glycerone phosphate) from glycolysis is used by the cytosolic enzyme glycerol-3-phosphate dehydrogenase [NAD(+)] to synthesize sn-glycerol 3-phosphate. Second, the mitochondrial outer membrane enzyme glycerol-3-phosphate acyltransferase esterifies an acyl-group to the sn-1 position of sn-glycerol 3-phosphate to form 1-acyl-sn-glycerol 3-phosphate (lysophosphatidic acid or LPA). Third, the enzyme 1-acyl-sn-glycerol-3-phosphate acyltransferase converts LPA into phosphatidic acid (PA or 1,2-diacyl-sn-glycerol 3-phosphate) by esterifying an acyl-group to the sn-2 position of the glycerol backbone. PA is then transferred to the inner mitochondrial membrane to continue cardiolipin synthesis. Fourth, magnesium-dependent phosphatidate cytidylyltransferase catalyzes the conversion of PA into CDP-diacylglycerol. Fifth, CDP-diacylglycerol--glycerol-3-phosphate 3-phosphatidyltransferase synthesizes phosphatidylglycerophosphate (PGP). Sixth, phosphatidylglycerophosphatase and protein-tyrosine phosphatase dephosphorylates PGP to form phosphatidylglycerol (PG). Last, cardiolipin synthase catalyzes the synthesis of cardiolipin by transferring a phosphatidyl group from a second CDP-diacylglycerol to PG. It requires a divalent metal cation cofactor.

Reactions among these elements:
1. Dihydroxyacetone phosphate + NADH => Glycerol 3-phosphate + NAD; catalyst: Glycerol-3-phosphate dehydrogenase [NAD(+)], cytoplasmic (GPD1)
2. Decanoyl-CoA + Glycerol 3-phosphate => Coenzyme A + LysoPA(10:0/0:0); catalyst: Glycerol-3-phosphate acyltransferase (GPAM), glycerol-3-phosphate acyltransferase
3. LysoPA(10:0/0:0) + Tridecanoyl-CoA => Coenzyme A + PA(10:0/13:0); catalyst: 1-Acyl-sn-glycerol-3-phosphate acyltransferase epsilon

Proteins:
Glycerol-3-phosphate dehydrogenase [NAD(+)], cytoplasmic (GPD1, P21695); 1-Acyl-sn-glycerol-3-phosphate acyltransferase epsilon (AGPAT5, Q9NUQ2); Phosphatidate cytidylyltransferase 2 (CDS2, O95674); CDP-diacylglycerol--glycerol-3-phosphate 3-phosphatidyltransferase, mitochondrial (PGS1, Q32NB8); Phosphatidylglycerophosphatase and protein-tyrosine phosphatase 1 (PTPMT1, Q8WUK0); Cardiolipin synthase (CRLS1, Q9UJA2); Glycerol-3-phosphate acyltransferase

Genes in the diagram:
GPAM

Metabolites:
CDP-DG(i-21:0/a-25:0); Coenzyme A; Cytidine monophosphate; Cytidine triphosphate; Decanoyl-CoA; Dihydroxyacetone phosphate; Glycerol 3-phosphate; Hydrogen Ion; LysoPA(10:0/0:0); NAD; NADH; PA(10:0/13:0); PG(16:0/16:0); Phosphate; Pyrophosphate; Tridecanoyl-CoA; Water

References:
PMID 16678169, PMID 21173190, PMID 22409430, PMID 18238778, PMID 24549054, PMID 7772607, PMID 14702039, PMID 17974005